coenzyme M biosynthesis II in Enterobacter hormaechei
Subsystem of Enterobacter-Hormaechei (paromita98/RECONSTRUCTION-OF-GENOME-SCALE-METABOLIC-MODEL), a genome-scale metabolic model of Enterobacter hormaechei. It holds 8 reactions and 5 genes.

1. L-Aspartate:2-oxoglutarate aminotransferase (rxn00260_c0), EC 2.6.1.1
   2-Oxoglutarate + L-Aspartate <-> L-Glutamate + Oxaloacetate  (cytosol)
   Genes: NZ_CP035385_1_1581564_1580377 or NZ_CP035385_1_326841_328031
   KEGG R00355; MetaNetX MNXR96079

2. L-Phenylalanine:2-oxoglutarate aminotransferase (rxn00493_c0), EC 2.6.1.57
   2-Oxoglutarate + L-Phenylalanine <-> L-Glutamate + Phenylpyruvate  (cytosol)
   Genes: NZ_CP035385_1_1581564_1580377 or NZ_CP035385_1_326841_328031
   MetaNetX MNXR102631

3. L-Tyrosine:2-oxoglutarate aminotransferase (rxn00527_c0), EC 2.6.1.57
   2-Oxoglutarate + L-Tyrosine <-> L-Glutamate + p-hydroxyphenylpyruvate  (cytosol)
   Genes: NZ_CP035385_1_1581564_1580377 or NZ_CP035385_1_326841_328031
   KEGG R00734; MetaNetX MNXR105000

4. L-Cysteine:2-oxoglutarate aminotransferase (rxn00647_c0), EC 2.6.1.3
   2-Oxoglutarate + L-Cysteine <-> L-Glutamate + Mercaptopyruvate  (cytosol)
   Genes: NZ_CP035385_1_1581564_1580377 or NZ_CP035385_1_326841_328031
   KEGG R00895, R00896; MetaNetX MNXR96990

5. L-Cysteate:2-oxoglutarate aminotransferase (rxn01757_c0), EC 2.6.1.1
   2-Oxoglutarate + L-Cysteate <-> L-Glutamate + 3-Sulfopyruvate  (cytosol)
   Genes: NZ_CP035385_1_1581564_1580377 or NZ_CP035385_1_326841_328031
   KEGG R02433; MetaNetX MNXR95161

6. 3-Sulfino-L-alanine:2-oxoglutarate aminotransferase (rxn01906_c0), EC 2.6.1.1
   2-Oxoglutarate + 3-Sulfinoalanine <-> L-Glutamate + 3-Sulfinopyruvate  (cytosol)
   Genes: NZ_CP035385_1_1581564_1580377 or NZ_CP035385_1_326841_328031
   KEGG R02619; MetaNetX MNXR107620

7. L-erythro-4-Hydroxyglutamate:2-oxoglutarate aminotransferase (rxn15507_c0), EC 2.6.1.1
   2-Oxoglutarate + (2S,4R)-2-amino-4-hydroxypentanedioate <-> L-Glutamate + (2R)-2-hydroxy-4-oxopentanedioate  (cytosol)
   Genes: NZ_CP035385_1_1581564_1580377 or NZ_CP035385_1_326841_328031 or NZ_CP035385_1_4185673_4184906 or NZ_CP035385_1_587005_586262

8. sulfopyruvate carboxy-lyase (rxn04026_c0), EC 4.1.1.79
   H+ + 3-Sulfopyruvate -> CO2 + Sulfoacetaldehyde  (cytosol)
   Genes: NZ_CP035385_1_2920197_2919238
   KEGG R05774; MetaNetX MNXR104480

Genes: NZ_CP035385_1_1581564_1580377, NZ_CP035385_1_326841_328031, NZ_CP035385_1_2920197_2919238, NZ_CP035385_1_4185673_4184906, NZ_CP035385_1_587005_586262